NAD metabolism in Lactobacillus reuteri F275, JCM 1112
Subsystem of AGORA 1.03 Lactobacillus reuteri F275, JCM 1112, a genome-scale metabolic model of Lactobacillus reuteri F275, JCM 1112. It holds 11 reactions and 9 genes.

reaction | equation | compartment | EC | gene rule | PMID
NADK: NAD Kinase | ATP + NAD+ => ADP + H+ + NADP+ | cytosol | 2.7.1.23 | 557433.3.peg.593 | -
NADK2: NAD kinase (dTTP) | dTTP + NAD+ => dTDP + H+ + NADP+ | cytosol | 2.7.1.23 | 557433.3.peg.593 | -
PNP: Purine-Nucleoside Phosphorylase | phosphate + N-Ribosylnicotinamide <=> H+ + Nicotinamide + alpha-D-Ribose 1-phosphate | cytosol | 2.4.2, 2.4.2.1 | 557433.3.peg.117 | -
NNAM: nicotinamidase | H2O + Nicotinamide => Nicotinate + Ammonium | cytosol | 3.5.1.19 | 557433.3.peg.160 | -
NAPRT: NAPRTase | H+ + Nicotinate + 5-Phospho-alpha-D-ribose 1-diphosphate => Nicotinate D-ribonucleotide + Diphosphate | cytosol | 2.4.2.11 | 557433.3.peg.159 or 557433.3.peg.290 | -
NNATr: Nicotinate-Nucleotide Adenylyltransferase | ATP + H+ + Nicotinate D-ribonucleotide => Deamino-NAD+ + Diphosphate | cytosol | 2.7.7.1, 2.7.7.18 | 557433.3.peg.1285 | -
NADS1: NAD synthase (nh3) | ATP + Deamino-NAD+ + Ammonium => AMP + H+ + NAD+ + Diphosphate | cytosol | 6.3.1.5, 6.3.5.1 | 557433.3.peg.291 | -
NADS2: NAD Synthase (Glutamine-Hydrolysing) | ATP + Deamino-NAD+ + L-glutamine + H2O => AMP + L-glutamate(1-) + H+ + NAD+ + Diphosphate | cytosol | 6.3.5.1 | - | -
NNDMBRT: Nicotinate-nucleotide dimethylbenzimidazole phosphoribosyltransferase | 5,6-Dimethylbenzimidazole + Nicotinate D-ribonucleotide => N1-(5-Phospho-alpha-D-ribosyl)-5,6-dimethylbenzimidazole + H+ + Nicotinate | cytosol | 2.4.2.21 | 557433.3.peg.1749 | -
NP1_r: nucleotide phosphatase | H+ + Nicotinate + alpha-D-Ribose 1-phosphate <=> Nicotinate D-ribonucleoside + phosphate | cytosol | 2.4.2.1 | 557433.3.peg.117 | -
NT5C: Nicotinate D-Ribonucleotide Phosphohydrolase | H2O + Nicotinate D-ribonucleotide => Nicotinate D-ribonucleoside + phosphate | cytosol | 3.1.3.-, 3.1.3.5 | 557433.3.peg.1074 | -

Genes: 557433.3.peg.593, 557433.3.peg.291, 557433.3.peg.159, 557433.3.peg.290, 557433.3.peg.160, 557433.3.peg.1285, 557433.3.peg.1749, 557433.3.peg.117, 557433.3.peg.1074